One subsystem of KBase model GCF_000331995.1, a genome-scale metabolic model of Thermoclostridium stercorarium subsp. stercorarium DSM 8532: 13 reactions and 8 genes.
The model file names no subsystems; reactions are grouped by the subsystem or pathway that their identifiers have in BiGG, VMH, KEGG or MetaCyc, so a group may be only a fragment of its pathway.

1. chorismate:L-glutamine aminotransferase, EC 2.6.1.85
   L-Glutamine + Chorismate ⇌ L-Glutamate + ADC  (cytosol)
   Genes: CST_RS09445
   KEGG R01716

2. 7,8-dihydropteroate:L-glutamate ligase (ADP-forming), EC 6.3.2.12, 6.3.2.17
   ATP + L-Glutamate + Dihydropteroate → ADP + Phosphate + H+ + Dihydrofolate  (cytosol)
   Genes: CST_RS03140
   KEGG R02237

3. Tetrahydrofolate:L-glutamate gamma-ligase (ADP-forming), EC 6.3.2.17
   ATP + L-Glutamate + Tetrahydrofolate → ADP + Phosphate + H+ + THF-L-glutamate  (cytosol)
   Genes: CST_RS03140
   KEGG R00942

4. 4-amino-4-deoxychorismate pyruvate-lyase, EC 4.1.3.38
   ADC → Pyruvate + H+ + ABEE  (cytosol)
   KEGG R05553

5. 2-amino-4-hydroxy-6-hydroxymethyl-7,8-dihydropteridine-diphosphate:4-aminobenzoate 2-amino-4-hydroxydihydropteridine-6-methenyltransferase, EC 2.5.1.15
   ABEE + 2-Amino-4-hydroxy-6-hydroxymethyl-7-8-dihydropteridinediphosphate → PPi + H+ + Dihydropteroate  (cytosol)
   Genes: CST_RS03410
   KEGG R03067

6. 2-amino-4-hydroxy-6-hydroxymethyl-7,8-dihydropteridine:4-aminobenzoate 2-amino-4-hydroxydihydropteridine-6-methenyltransferase, EC 2.5.1.15
   ABEE + 6-hydroxymethyl dihydropterin ⇌ H2O + Dihydropteroate  (cytosol)
   Genes: CST_RS03410
   KEGG R03066

7. GTP 8,9-hydrolase, EC 3.5.4.16
   H2O + GTP → Formamidopyrimidine nucleoside triphosphate  (cytosol)
   Genes: CST_RS03425
   KEGG R00428

8. formamidopyrimidine nucleoside triphosphate amidohydrolase, EC 3.5.4.16
   H2O + Formamidopyrimidine nucleoside triphosphate ⇌ Formate + H+ + 2,5-Diaminopyrimidine nucleoside triphosphate  (cytosol)
   Genes: CST_RS03425
   KEGG R05046

9. 2,5-Diaminopyrimidine nucleoside triphosphate mutase, EC 3.5.4.16
   2,5-Diaminopyrimidine nucleoside triphosphate ⇌ 2,5-Diamino-6-(5'-triphosphoryl-3',4'-trihydroxy-2'-oxopentyl)- amino-4-oxopyrimidine  (cytosol)
   Genes: CST_RS03425
   KEGG R05048

10. 2-Amino-4-hydroxy-6-(erythro-1,2,3-trihydroxypropyl) dihydropteridine triphosphate hydrolase, EC 3.5.4.16
   2,5-Diamino-6-(5'-triphosphoryl-3',4'-trihydroxy-2'-oxopentyl)- amino-4-oxopyrimidine → H2O + 7,8-Dihydroneopterin 3'-triphosphate  (cytosol)
   Genes: CST_RS03425
   KEGG R04639

11. 2-Amino-4-hydroxy-6-(erythro-1,2,3-trihydroxypropyl) dihydropteridine triphosphate phosphohydrolase (alkaline optimum), EC 3.1.3.1
   3 H2O + 7,8-Dihydroneopterin 3'-triphosphate → 3 Phosphate + 3 H+ + Dihydroneopterin  (cytosol)
   Genes: CST_RS09215 or CST_RS03405
   KEGG R04620

12. 2-amino-4-hydroxy-6-(D-erythro-1,2,3-trihydroxypropyl)-7,8-dihydropteridine glycolaldehyde-lyase, EC 4.1.2.25
   Dihydroneopterin ⇌ Glycolaldehyde + 6-hydroxymethyl dihydropterin  (cytosol)
   Genes: CST_RS03415
   KEGG R03504

13. ATP:2-amino-4-hydroxy-6-hydroxymethyl-7,8-dihydropteridine 6'-pyrophosphotransferase, EC 2.7.6.3
   ATP + 6-hydroxymethyl dihydropterin ⇌ AMP + H+ + 2-Amino-4-hydroxy-6-hydroxymethyl-7-8-dihydropteridinediphosphate  (cytosol)
   Genes: CST_RS03420
   KEGG R03503

Subsystem: Folate biosynthesis